Riboflavin metabolism in Saccharomyces cerevisiae S288C
Subsystem of S. cerevisiae genome-scale model (Sophlechim/Modelagem-in-silico-de-plataformas-microbianas-em-escala-gen-mica), a genome-scale metabolic model of Saccharomyces cerevisiae S288C. It holds 11 reactions and 6 genes.

- GTP_C10H16N5O14P3 -> 2,5-diamino-6-hydroxy-4-(5'-phosphoribosylamino)-pyrimidine_C9H16N5O8P + formate_CH2O2 + diphosphate_H4O7P2 in the cytosol. GTP cyclohydrolase-2 (EC 3.5.4.25), encoded by RIB1 [YBL033C].
- 2,5-diamino-6-hydroxy-4-(5'-phosphoribosylamino)-pyrimidine_C9H16N5O8P -> 5-amino-6-(5-phosphoribosylamino)uracil_C9H15N4O9P + NH3_H3N in the cytosol. 5-amino-6-(5-phosphoribosylamino)uracil reductase (EC 1.1.1.193), encoded by RIB7 [YBR153W].
- 5-amino-6-(5-phosphoribosylamino)uracil_C9H15N4O9P + NADPH_C21H30N7O17P3 -> 5-amino-6-(5'-phosphoribitylamino)uracil_C9H17N4O9P + NADP(+)_C21H28N7O17P3 in the cytosol. 5-amino-6-(5-phosphoribosylamino)uracil reductase (EC 1.1.1.193), encoded by RIB7 [YBR153W].
- 5-amino-6-(5'-phosphoribitylamino)uracil_C9H17N4O9P -> 4-(1-D-ribitylamino)-5-amino-2,6-dihydroxypyrimidine_C9H16N4O6 + phosphate_H3O4P in the cytosol. Pyrimidine phosphatase, no gene assigned.
- 4-(1-D-ribitylamino)-5-amino-2,6-dihydroxypyrimidine_C9H16N4O6 + 3,4-dihydroxy-2-butanone 4-phosphate_C4H9O6P -> 6,7-dimethyl-8-(1-D-ribityl)lumazine_C13H18N4O6 + phosphate_H3O4P in the cytosol. Riboflavin synthase alpha chain (EC 2.5.1.9), encoded by RIB5 [YBR256C].
- D-ribulose 5-phosphate_C5H11O8P -> formate_CH2O2 + 3,4-dihydroxy-2-butanone 4-phosphate_C4H9O6P in the cytosol. 3,4-dihydroxy-2-butanone-4-phosphate synthase, no gene assigned.
- ATP_C10H16N5O13P3 + riboflavin_C17H20N4O6 -> ADP_C10H15N5O10P2 + FMN_C17H21N4O9P in the mitochondrion. Riboflavin kinase (EC 2.7.1.26), encoded by FMN1 [YDR236C].
- ATP_C10H16N5O13P3 + FMN_C17H21N4O9P -> FAD_C27H33N9O15P2 + diphosphate_H4O7P2 in the mitochondrion. FAD synthetase (EC 2.7.7.2), no gene assigned.
- FMN_C17H21N4O9P -> phosphate_H3O4P + riboflavin_C17H20N4O6 in the cytosol. Acid phosphatase PHO11 (EC 3.1.3.2), encoded by PHO11 [YAR071W].
- ATP_C10H16N5O13P3 + riboflavin_C17H20N4O6 -> ADP_C10H15N5O10P2 + FMN_C17H21N4O9P in the cytosol. Riboflavin kinase (EC 2.7.1.26), encoded by FMN1 [YDR236C].
- ATP_C10H16N5O13P3 + FMN_C17H21N4O9P -> FAD_C27H33N9O15P2 + diphosphate_H4O7P2 in the cytosol. FAD synthetase (EC 2.7.7.2), encoded by FAD1 [YDL045C].

Genes: RIB1, RIB7, RIB5, PHO11, FMN1, FAD1